Path2Models BMID000000141555: Biosynthesis of siderophore group nonribosomal peptides
Organism: Staphylococcus aureus (strain MRSA252)
1 reaction and 1 gene.
The model assigns no subsystems; reactions are grouped by the KEGG pathway of their KEGG reaction, so a group may be only a fragment of its pathway. Arrows are two-way because the pipeline did not curate directions.

- chorismate(2-) <-> isochorismate(2-) in the intracellular. chorismate hydroxymutase (EC 5.4.4.2, 5.4.99.6), encoded by SAR1016. KEGG R01717.